Bifidobacterium_bifidum (ChildrenGutMicrobialGEMs): Amino sugar and nucleotide sugar metabolism
Organism: Bifidobacterium bifidum
9 reactions.

reaction | equation | compartment | EC | gene rule | PMID
Acetyl-CoA:D-glucosamine-1-phosphate N-acetyltransferase | D-Glucosamine1-phosphate + Acetyl-CoA => H+ + CoA + N-Acetyl-D-glucosamine1-phosphate | cyrosol | 2.3.1.157 | - | -
UTP:N-acetyl-alpha-D-glucosamine-1-phosphate uridylyltransferase | N-Acetyl-D-glucosamine1-phosphate + UTP <=> PPi + UDP-N-acetylglucosamine | cyrosol | 2.7.7.23 | - | -
Phosphoenolpyruvate:UDP-N-acetyl-D-glucosamine | Phosphoenolpyruvate + UDP-N-acetylglucosamine <=> H+ + Phosphate + UDP-N-acetylglucosamine enolpyruvate | cyrosol | 2.5.1.7 | - | -
UDP-N-acetylmuramate:NADP+ oxidoreductase | NADP + UDP-MurNAc <=> H+ + NADPH + UDP-N-acetylglucosamine enolpyruvate | cyrosol | 1.1.1.158 | - | -
UDP-N-acetyl-D-glucosamine 4-epimerase | UDP-N-acetylglucosamine <=> UDP-N-acetyl-D-galactosamine | cyrosol | 5.1.3.2 | - | -
D-Glucosamine 1-phosphate 1,6-phosphomutase | D-Glucosamine1-phosphate <=> D-Glucosamine phosphate | cyrosol | 5.4.2.10 | - | -
D-Glucosamine-6-phosphate ketol-isomerase(deaminating) | H2O + D-Glucosamine phosphate => NH3 + D-fructose-6-phosphate | cyrosol | 3.5.99.6 | - | -
N-Acetyl-D-glucosamine-6-phosphate amidohydrolase | H2O + N-Acetyl-D-glucosamine 6-phosphate <=> Acetate + D-Glucosamine phosphate | cyrosol | 3.5.1.25 | - | -
Hexosaminidase | H2O + Chitobiose => 2 N-Acetyl-D-glucosamine | cyrosol | 3.2.1.52 | - | -